# Sulfur relay system - Enterobacter hormaechei NCTC 9394
KEGG pathway eclo04122
Organism: Enterobacter hormaechei NCTC 9394 (Prokaryotes > Bacteria > Enterobacteria > Enterobacter)
Genes are placed on KEGG's reference pathway by orthology. The organism may not use every step.
Class: Genetic Information Processing > Folding, sorting and degradation

Ubiquitin and ubiquitin-like proteins (Ubls) are signalling messengers that control many cellular functions, such as cell proliferation, apoptosis, and DNA repair. It is suggested that Ub-protein modification evolved from prokaryotic sulfurtransfer systems. Molybdenum cofactor (Moco) and thiamin are sulfur-containing cofactors whose biosynthesis includes a key sulfur transfer step that uses unique sulfur carrier proteins, MoaD and ThiS. Ubiquitin, MoaD, and ThiS are all structurally related proteins whose C-termini are activated through adenylation by homologous E1-like enzymes. s2T biosynthesis may share similar chemistry with Moco and thiamin synthesis. In Saccharomyces cerevisiae, Urm1 and Uba4 function as part of a ubl protein conjugation system, though they have sequence homology to bacterial sulfur-transfer enzymes and the ability to function in sulfur transfer.

Interactions and regulation (reference wiring, genes placed by orthology)
- ENC_37240 [iscS] activates ENC_37350 [TST].
- ENC_37240 [iscS] activates ENC_26650 [tusA].
- ENC_26650 [tusA] activates ENC_25440 [tusD].
- ENC_25440 [tusD] activates ENC_25430 [tusC] and ENC_16580 [tusE].
- ENC_16580 [tusE] activates ENC_15020 [mnmA] by binding.
- ENC_19530 [moaD] binds ENC_18860 [moeB]/ENC_18870 [moeB].
- ENC_19530 [moaD] activates ENC_19520 [MOCS2B].
- ENC_14530 [ynjE] is linked to ENC_37240 [iscS] (relation type not given).
- ENC_37240 [iscS] activates ENC_18860 [moeB]/ENC_18870 [moeB].
- ENC_25420 [tusB] activates ENC_25430 [tusC].
- ENC_37240 [iscS] activates ENC_23370 [thiI].
- ENC_23370 [thiI] binds ENC_01310 [thiF].
- ENC_01320 [thiS] activates ENC_01310 [thiF].

Genes
- ENC_37240: cysteine desulfurase IscS [K04487; EC 2.8.1.7]
- ENC_37350: Rhodanese-related sulfurtransferase [K01011; EC 2.8.1.1, 2.8.1.2]
- ENC_26650: Predicted redox protein, regulator of disulfide bond formation [K04085; EC 2.8.1.-]
- ENC_25420: sulfur relay protein TusB/DsrH [K07237]
- ENC_25430: sulfur relay protein TusC/DsrF [K07236]
- ENC_25440: sulfur relay protein TusD/DsrE [K07235; EC 2.8.1.-]
- ENC_16580: sulfur relay protein, TusE/DsrC/DsvC family [K11179; EC 2.8.1.-]
- ENC_15020: tRNA (5-methylaminomethyl-2-thiouridylate)-methyltransferase [K00566; EC 2.8.1.13]
- ENC_19520: molybdopterin synthase subunit MoaE [K03635; EC 2.8.1.12]
- ENC_19530: molybdopterin synthase subunit MoaD [K03636]
- ENC_14530: Rhodanese-related sulfurtransferase [K21028; EC 2.8.1.11]
- ENC_18860: Dinucleotide-utilizing enzymes involved in molybdopterin and thiamine biosynthesis family 2 [K21029; EC 2.7.7.80]
- ENC_18870: Dinucleotide-utilizing enzymes involved in molybdopterin and thiamine biosynthesis family 2 [K21029; EC 2.7.7.80]
- ENC_19540: GTP cyclohydrolase subunit MoaC [K03637; EC 4.6.1.17]
- ENC_45330: molybdopterin adenylyltransferase [K03831; EC 2.7.7.75]
- ENC_19550: molybdenum cofactor biosynthesis protein B, proteobacterial [K03638; EC 2.7.7.75]
- ENC_23370: [ThiS-adenylate] sulfurtransferase [K03151; EC 2.8.1.4]
- ENC_01320: sulfur carrier protein ThiS [K03154]
- ENC_01310: [sulfur carrier protein ThiS] adenylyltransferase [K03148; EC 2.7.7.73]
